One subsystem of SRR9220328.asm1 (Gibbons-Lab/2021_microbiome_course_data), a genome-scale metabolic model of an organism or community that the file does not name: 118 reactions and 50 genes.
The model file names no subsystems; reactions are grouped by the subsystem or pathway that their identifiers have in BiGG, VMH, KEGG or MetaCyc, so a group may be only a fragment of its pathway.

1. 2',3'-cyclic-nucleotide phosphodiesterase (UMP) (periplasm), EC 3.1.4.16
   2',3'-Cyclic UMP + H2O => 3 UMP + H+  (periplasm)
   Genes: k141_65_80

2. 3'-nucleotidase (UMP) (periplasm), EC 3.1.3.6
   3 UMP + H2O => Phosphate + Uridine  (periplasm)
   Genes: k141_65_80

3. 2',3'-cyclic-nucleotide phosphodiesterase (CMP) (periplasm), EC 3.1.4.16
   2',3'-Cyclic CMP + H2O => 3 CMP + H+  (periplasm)
   Genes: k141_65_80

4. 3'-nucleotidase (CMP) (periplasm), EC 3.1.3.6
   3 CMP + H2O => Cytidine + Phosphate  (periplasm)
   Genes: k141_65_80

5. 2',3'-cyclic-nucleotide phosphodiesterase (AMP) (periplasm), EC 3.1.4.16
   2',3'-Cyclic AMP + H2O => 3 AMP + H+  (periplasm)
   Genes: k141_65_80

6. 3'-nucleotidase (AMP) (periplasm), EC 3.1.3.6
   3 AMP + H2O => Adenosine + Phosphate  (periplasm)
   Genes: k141_65_80

7. 2',3'-cyclic-nucleotide phosphodiesterase (GMP) (periplasm), EC 3.1.4.16
   2',3'-Cyclic GMP + H2O => Guanosine 3 phosphate + H+  (periplasm)
   Genes: k141_65_80

8. 3'-nucleotidase (GMP) (periplasm), EC 3.1.3.6
   Guanosine 3 phosphate + H2O => Guanosine + Phosphate  (periplasm)
   Genes: k141_65_80

9. Adenylate kinase, EC 2.7.4.3
   AMP + ATP <=> 2 ADP  (cytosol)
   Genes: k141_56_94

10. Adentylate kinase (GTP), EC 2.7.4.10, 2.7.4.4
   AMP + GTP <=> ADP + GDP  (cytosol)
   Genes: k141_56_94 or k141_61_105

11. Adenylate cyclase, EC 4.6.1.1
   ATP => CAMP + Diphosphate  (cytosol)
   Genes: k141_33_114

12. 3',5'-cyclic-nucleotide phosphodiesterase, EC 3.1.4.17, 3.1.4.53
   CAMP + H2O => AMP + H+  (cytosol)
   Genes: k141_11_77

13. ADPribose diphosphatase, EC 3.6.1.13
   ADPribose + H2O => AMP + 2 H+ + Alpha-D-Ribose 5-phosphate  (cytosol)
   Genes: k141_64_117

14. Ap4A synthetase, EC 2.7.7
   2 ATP + H+ => P1,P4-Bis(5'-adenosyl) tetraphosphate + Diphosphate  (cytosol)
   Genes: k141_61_135

15. Ap4A hydrolase, EC 3.6.1.41
   P1,P4-Bis(5'-adenosyl) tetraphosphate + H2O => 2 ADP + 2 H+  (cytosol)

16. ATP amine hydrolysis (spontaneous), EC 3.5.4.17, 3.5.4.18
   ATP + H2O + H+ => ITP + Ammonium  (cytosol)
   Genes: none (spontaneous)

17. Adentylate kinase (ITP)
   AMP + ITP <=> ADP + IDP  (cytosol)
   Genes: k141_56_94

18. Nucleoside-triphosphatase (ITP), EC 3.6.1.5
   H2O + ITP => H+ + IDP + Phosphate  (cytosol)
   Genes: k141_61_113

19. Nucleoside triphosphate pyrophosphorylase (itp), EC 3.6.1.-, 3.6.1.8, 3.6.1.9
   H2O + ITP => H+ + IMP + Diphosphate  (cytosol)
   Genes: k141_46_23

20. Cytosine deaminase, EC 3.5.4.1
   Cytosine + H2O + H+ => Ammonium + Uracil  (cytosol)
   Genes: k141_64_14

21. Deoxyuridine phosphorylase, EC 2.4.2.1, 2.4.2.2, 2.4.2.3, 2.4.2.4
   Deoxyuridine + Phosphate <=> 2-Deoxy-D-ribose 1-phosphate + Uracil  (cytosol)
   Genes: k141_56_132 or k141_56_133 or k141_56_141

22. Purine-nucleoside phosphorylase (Deoxyadenosine), EC 2.4.2.1
   Deoxyadenosine + Phosphate <=> 2-Deoxy-D-ribose 1-phosphate + Adenine  (cytosol)
   Genes: k141_56_132 or k141_56_133

23. Purine-nucleoside phosphorylase (Deoxyguanosine), EC 2.4.2.1, 2.4.2.4
   Deoxyguanosine + Phosphate <=> 2-Deoxy-D-ribose 1-phosphate + Guanine  (cytosol)
   Genes: k141_56_132 or k141_56_133

24. Purine-nucleoside phosphorylase (Deoxyinosine), EC 2.4.2.1, 2.4.2.4
   Deoxyinosine + Phosphate <=> 2-Deoxy-D-ribose 1-phosphate + Hypoxanthine  (cytosol)
   Genes: k141_56_132 or k141_56_133

25. Thymidine phosphorylase, EC 2.4.2.2, 2.4.2.4
   Phosphate + Thymidine <=> 2-Deoxy-D-ribose 1-phosphate + Thymine  (cytosol)
   Genes: k141_56_133 or k141_56_141

26. Hypoxanthine phosphoribosyltransferase (Hypoxanthine), EC 2.4.2.8
   Hypoxanthine + 5-Phospho-alpha-D-ribose 1-diphosphate => IMP + Diphosphate  (cytosol)
   Genes: k141_11_26 or k141_61_131

27. Purine-nucleoside phosphorylase (Inosine), EC 2.4.2.1, 2.4.2.15
   Inosine + Phosphate <=> Hypoxanthine + Alpha-D-Ribose 1-phosphate  (cytosol)
   Genes: k141_56_132 or k141_56_133

28. Purine-nucleoside phosphorylase (Adenosine), EC 2.4.2.1
   Adenosine + Phosphate <=> Adenine + Alpha-D-Ribose 1-phosphate  (cytosol)
   Genes: k141_52_127 or k141_56_132 or k141_56_133

29. Adenine deaminase, EC 3.5.4.2
   Adenine + H2O + H+ => Hypoxanthine + Ammonium  (cytosol)
   Genes: k141_54_12

30. Adenine phosphoribosyltransferase, EC 2.4.2.7, 2.4.2.8
   Adenine + 5-Phospho-alpha-D-ribose 1-diphosphate => AMP + Diphosphate  (cytosol)
   Genes: k141_46_41 or k141_46_92 or k141_61_131 or k141_61_96

31. Purine-nucleoside phosphorylase (Guanosine), EC 2.4.2.1, 2.4.2.15
   Guanosine + Phosphate <=> Guanine + Alpha-D-Ribose 1-phosphate  (cytosol)
   Genes: k141_56_132 or k141_56_133

32. Guanine phosphoribosyltransferase, EC 2.4.2.22, 2.4.2.7, 2.4.2.8
   Guanine + 5-Phospho-alpha-D-ribose 1-diphosphate => GMP + Diphosphate  (cytosol)
   Genes: k141_11_26 or k141_46_41 or k141_61_131 or k141_61_96

33. Guanylate kinase (GMP:ATP), EC 2.7.4.8
   ATP + GMP <=> ADP + GDP  (cytosol)
   Genes: k141_46_149 or k141_61_105

34. 5'-nucleotidase (GMP), EC 3.1.3.5
   GMP + H2O => Guanosine + Phosphate  (cytosol)
   Genes: k141_65_80

35. Purine-nucleoside phosphorylase (Xanthosine), EC 2.4.2.-, 2.4.2.1
   Phosphate + Xanthosine <=> Alpha-D-Ribose 1-phosphate + Xanthine  (cytosol)
   Genes: k141_56_132 or k141_56_133

36. Pyrimidine-nucleoside phosphorylase (uracil), EC 2.4.2.2, 2.4.2.3
   Phosphate + Uridine <=> Alpha-D-Ribose 1-phosphate + Uracil  (cytosol)
   Genes: k141_56_132 or k141_56_141

37. Uracil phosphoribosyltransferase, EC 2.4.2.9
   5-Phospho-alpha-D-ribose 1-diphosphate + Uracil => Diphosphate + UMP  (cytosol)
   Genes: k141_41_191 or k141_46_83

38. 5'-nucleotidase (UMP), EC 3.1.3.5
   H2O + UMP => Phosphate + Uridine  (cytosol)
   Genes: k141_65_80

39. Uridine kinase  ATPUridine, EC 2.7.1.213, 2.7.1.48
   ATP + Uridine => ADP + H+ + UMP  (cytosol)
   Genes: k141_32_135

40. UMP kinase, EC 2.7.4.14, 2.7.4.22, 2.7.4.4
   ATP + UMP <=> ADP + UDP  (cytosol)
   Genes: k141_10_82 or k141_47_54 or (k141_10_82 and k141_47_54)

41. Uridine kinase (GTP:Uridine), EC 2.7.1.48
   GTP + Uridine => GDP + H+ + UMP  (cytosol)
   Genes: k141_32_135

42. Xanthine phosphoribosyltransferase, EC 2.4.2.22, 2.4.2.8
   5-Phospho-alpha-D-ribose 1-diphosphate + Xanthine => Diphosphate + Xanthosine 5'-phosphate  (cytosol)
   Genes: k141_11_26 or k141_61_131 or k141_78_26

43. 5'-nucleotidase (XMP), EC 3.1.3.5
   H2O + Xanthosine 5'-phosphate => Phosphate + Xanthosine  (cytosol)
   Genes: k141_65_80

44. Xanthosine hydrolase, EC 3.2.2.1
   H2O + Xanthosine => D-Ribose + Xanthine  (cytosol)
   Genes: k141_11_55

45. Cytidylate kinase (CMP), EC 2.7.4.14, 2.7.4.25
   ATP + CMP <=> ADP + CDP  (cytosol)
   Genes: k141_10_82

46. Nucleoside-diphosphate kinase (ATP:CDP), EC 2.7.4.6
   ATP + CDP <=> ADP + CTP  (cytosol)
   Genes: k141_38_52 or k141_56_94 or k141_65_75

47. Nucleoside-triphosphatase (CTP), EC 3.6.1.15, 3.6.1.5
   CTP + H2O => CDP + H+ + Phosphate  (cytosol)
   Genes: k141_46_23 or k141_61_113

48. Pyruvate kinase(4), EC 2.7.1.40
   CDP + H+ + Phosphoenolpyruvate => CTP + Pyruvate  (cytosol)
   Genes: k141_38_52

49. Ribonucleoside triphosphate reductase  CTP, EC 1.17.4.2
   CTP + Reduced thioredoxin => DCTP + H2O + Oxidized thioredoxin  (cytosol)
   Genes: k141_11_96 or k141_33_6 or (k141_33_5 and k141_33_6)

50. Nucleoside-diphosphate kinase (ATP:dCDP), EC 2.7.4.6
   ATP + DCDP <=> ADP + DCTP  (cytosol)
   Genes: k141_56_94 or k141_65_75

51. Ribonucleoside-triphosphate reductase (CTP) (flavodoxin)
   CTP + Flavodoxin (reduced) - obsolete => DCTP + Flavodoxin (oxidized) - obsolete + H2O  (cytosol)
   Genes: k141_33_6 or (k141_33_5 and k141_33_6)

52. Ribonucleoside-diphosphate reductase (CDP), EC 1.17.4.1
   CDP + Reduced thioredoxin => DCDP + H2O + Oxidized thioredoxin  (cytosol)
   Genes: k141_11_96 or k141_41_115 or k141_46_17 or (k141_11_96 and k141_41_115) or (k141_41_114 and k141_41_115)

53. Cytidylate kinase (dCMP), EC 2.7.4.13, 2.7.4.14, 2.7.4.25
   ATP + DCMP <=> ADP + DCDP  (cytosol)
   Genes: k141_10_82

54. Ribonucleoside-diphosphate reductase (CDP) (glutaredoxin)
   CDP + Glutaredoxin (reduced) => DCDP + Glutaredoxin (oxidized) + H2O  (cytosol)
   Genes: k141_41_115 or (k141_41_114 and k141_41_115)

55. Deoxyadenylate kinase, EC 2.7.4.11, 2.7.4.13, 2.7.4.3
   ATP + DAMP <=> ADP + DADP  (cytosol)
   Genes: k141_56_94

56. Nucleoside-diphosphate kinase (ATP:dADP), EC 2.7.4.6
   ATP + DADP <=> ADP + DATP  (cytosol)
   Genes: k141_56_94 or k141_65_75

57. DATP amine hydrolysis (spontaneous)
   DATP + H2O + H+ => DITP(4-) + Ammonium  (cytosol)
   Genes: none (spontaneous)

58. Nucleoside-triphosphatase (dITP)
   DITP(4-) + H2O => DIDP; 2'-deoxyinosine-5'-diphosphate(3-) + H+ + Phosphate  (cytosol)
   Genes: k141_46_23

59. Nucleoside triphosphate pyrophosphorylase (ditp), EC 3.6.1.-, 3.6.1.66
   DITP(4-) + H2O => DIMP C10H12N4O7P + H+ + Diphosphate  (cytosol)
   Genes: k141_46_23

60. 5'-nucleotidase (dIMP)
   DIMP C10H12N4O7P + H2O => Deoxyinosine + Phosphate  (cytosol)

61. GTP diphosphohydrolase, EC 3.6.1.5
   GTP + 2 H2O => GMP + 2 H+ + 2 Phosphate  (cytosol)
   Genes: k141_64_173

62. GTP amine hydrolysis (spontaneous)
   GTP + H2O + H+ => Ammonium + XTP  (cytosol)
   Genes: none (spontaneous)

63. Nucleoside triphosphate pyrophosphorylase (xtp), EC 3.6.1.-, 3.6.1.66
   H2O + XTP => H+ + Diphosphate + Xanthosine 5'-phosphate  (cytosol)
   Genes: k141_46_23

64. Guanylate cyclase, EC 4.6.1.1, 4.6.1.2
   GTP => 3',5'-Cyclic GMP + Diphosphate  (cytosol)
   Genes: k141_56_198

65. 3',5'-cyclic-nucleotide phosphodiesterase, EC 3.1.4.17, 3.1.4.35
   3',5'-Cyclic GMP + H2O => GMP + H+  (cytosol)
   Genes: k141_11_77

66. Nucleoside-diphosphate kinase (ATP:GDP), EC 2.7.4.6
   ATP + GDP <=> ADP + GTP  (cytosol)
   Genes: k141_38_52 or k141_56_94 or k141_65_75

67. Nucleoside-diphosphate kinase (ATP:UDP), EC 2.7.4.6
   ATP + UDP <=> ADP + UTP  (cytosol)
   Genes: k141_56_94 or k141_65_75

68. Nucleoside triphosphate pyrophosphorylase (utp), EC 3.6.1.8, 3.6.1.9
   H2O + UTP => H+ + Diphosphate + UMP  (cytosol)
   Genes: k141_56_29

69. Ribonucleoside triphosphate reductase  UTP, EC 1.17.4.2
   Reduced thioredoxin + UTP => DUTP + H2O + Oxidized thioredoxin  (cytosol)
   Genes: k141_11_96 or k141_33_6 or (k141_33_5 and k141_33_6)

70. DUTP diphosphatase, EC 3.6.1.-, 3.6.1.23, 3.6.1.9
   DUTP + H2O => DUMP + H+ + Diphosphate  (cytosol)
   Genes: k141_61_68

71. 5'-nucleotidase (dUMP), EC 3.1.3.5, 3.1.3.89
   DUMP + H2O => Deoxyuridine + Phosphate  (cytosol)
   Genes: k141_65_80

72. Deoxyuridine kinase (ATP:Deoxyuridine), EC 2.7.1.145, 2.7.1.21
   ATP + Deoxyuridine => ADP + DUMP + H+  (cytosol)
   Genes: k141_41_185

73. Thymidylate synthase, EC 2.1.1.45
   DUMP + 5,10-Methylenetetrahydrofolate => 7,8-Dihydrofolate + DTMP  (cytosol)
   Genes: k141_4_23

74. DTMP kinase, EC 2.7.4.12, 2.7.4.13, 2.7.4.9
   ATP + DTMP <=> ADP + DTDP  (cytosol)
   Genes: k141_11_141

75. Nucleoside-diphosphate kinase (ATP:dTDP), EC 2.7.4.6
   ATP + DTDP <=> ADP + DTTP  (cytosol)
   Genes: k141_56_94 or k141_65_75

76. Nucleoside triphosphate pyrophosphorylase (dttp), EC 3.6.1.19, 3.6.1.9
   DTTP + H2O => DTMP + H+ + Diphosphate  (cytosol)
   Genes: k141_56_29

77. 5'-nucleotidase (dTMP), EC 3.1.3.35, 3.1.3.5, 3.1.3.89
   DTMP + H2O => Phosphate + Thymidine  (cytosol)
   Genes: k141_65_80

78. Thymidine kinase (ATP:thymidine), EC 2.7.1.145, 2.7.1.21
   ATP + Thymidine => ADP + DTMP + H+  (cytosol)
   Genes: k141_41_185

79. Uridylate kinase (dUMP), EC 2.7.4.13, 2.7.4.4, 2.7.4.9
   ATP + DUMP <=> ADP + DUDP  (cytosol)
   Genes: k141_10_82 or k141_11_141 or k141_47_54

80. Nucleoside-diphosphate kinase (ATP:dUDP), EC 2.7.4.6
   ATP + DUDP <=> ADP + DUTP  (cytosol)
   Genes: k141_56_94 or k141_65_75

81. Ribonucleoside-triphosphate reductase (UTP) (flavodoxin)
   Flavodoxin (reduced) - obsolete + UTP => DUTP + Flavodoxin (oxidized) - obsolete + H2O  (cytosol)
   Genes: k141_33_6 or (k141_33_5 and k141_33_6)

82. Nicotinate-nucleotide adenylyltransferase, EC 2.7.7.1, 2.7.7.18
   ATP + H+ + Nicotinate D-ribonucleotide <=> Deamino-NAD+ + Diphosphate  (cytosol)
   Genes: k141_38_32

83. 5'-nucleotidase (IMP), EC 3.1.3.5, 3.1.3.99
   H2O + IMP => Inosine + Phosphate  (periplasm)
   Genes: k141_65_80

84. 5'-nucleotidase (dUMP), EC 3.1.3.5, 3.1.3.89
   DUMP + H2O => Deoxyuridine + Phosphate  (periplasm)
   Genes: k141_65_80

85. 5'-nucleotidase (UMP), EC 3.1.3.5
   H2O + UMP => Phosphate + Uridine  (periplasm)
   Genes: k141_65_80

86. 5'-nucleotidase (dCMP), EC 3.1.3.5, 3.1.3.89
   DCMP + H2O => Deoxycytidine + Phosphate  (cytosol)
   Genes: k141_65_80

87. Deoxycytidine deaminase, EC 3.5.4.5
   Deoxycytidine + H2O + H+ => Deoxyuridine + Ammonium  (cytosol)
   Genes: k141_56_139

88. 5'-nucleotidase (dCMP), EC 3.1.3.5, 3.1.3.89
   DCMP + H2O => Deoxycytidine + Phosphate  (periplasm)
   Genes: k141_65_80

89. 5'-nucleotidase (CMP), EC 3.1.3.5, 3.1.3.91
   CMP + H2O => Cytidine + Phosphate  (cytosol)
   Genes: k141_65_80

90. Cytidine deaminase, EC 3.5.4.5
   Cytidine + H2O + H+ => Ammonium + Uridine  (cytosol)
   Genes: k141_56_139

91. ATP:cytidine 5'-phosphotransferase, EC 2.7.1.213, 2.7.1.48
   ATP + Cytidine => ADP + CMP + H+  (cytosol)
   Genes: k141_32_135

92. Cytidine kinase (GTP), EC 2.7.1.213, 2.7.1.48
   Cytidine + GTP => CMP + GDP + H+  (cytosol)
   Genes: k141_32_135

93. 5'-nucleotidase (dTMP), EC 3.1.3.35, 3.1.3.5, 3.1.3.89
   DTMP + H2O => Phosphate + Thymidine  (periplasm)
   Genes: k141_65_80

94. 5'-nucleotidase (dAMP), EC 3.1.3.5, 3.1.3.89
   DAMP + H2O => Deoxyadenosine + Phosphate  (cytosol)
   Genes: k141_65_80

95. Deoxyadenosine deaminase, EC 3.5.4.4
   Deoxyadenosine + H2O + H+ => Deoxyinosine + Ammonium  (cytosol)
   Genes: k141_64_14

96. 5'-nucleotidase (dAMP), EC 3.1.3.5, 3.1.3.89
   DAMP + H2O => Deoxyadenosine + Phosphate  (periplasm)
   Genes: k141_65_80

97. 5'-nucleotidase (AMP), EC 3.1.3.5
   AMP + H2O => Adenosine + Phosphate  (cytosol)
   Genes: k141_65_80

98. Adenosine deaminase, EC 3.5.4.4
   Adenosine + H2O + H+ => Inosine + Ammonium  (cytosol)
   Genes: k141_64_14

99. Inosine hydrolase, EC 3.2.2.1, 3.2.2.2, 3.2.2.8
   H2O + Inosine => Hypoxanthine + D-Ribose  (cytosol)
   Genes: k141_11_55

100. Adenosine kinase, EC 2.7.1.20, 2.7.1.74
   Adenosine + ATP => ADP + AMP + H+  (cytosol)
   Genes: k141_56_94

101. Nucleoside-triphosphatase (GTP), EC 3.6.1.15, 3.6.1.5, 3.6.5.1, 3.6.5.2, 3.6.5.3, 3.6.5.4, 3.6.5.5, 3.6.5.6
   GTP + H2O => GDP + H+ + Phosphate  (cytosol)
   Genes: k141_11_166 or k141_46_162 or k141_56_126 or k141_61_113 or (k141_46_23 and k141_56_125 and k141_56_126)

102. Nucleoside triphosphate pyrophosphorylase (gtp), EC 3.6.1.-, 3.6.1.8, 3.6.1.9
   GTP + H2O => GMP + H+ + Diphosphate  (cytosol)
   Genes: k141_11_80

103. Pyruvate kinase(2), EC 2.7.1.40
   H+ + Phosphoenolpyruvate + UDP => Pyruvate + UTP  (cytosol)
   Genes: k141_38_52

104. Pyruvate kinase(3), EC 2.7.1.40
   GDP + H+ + Phosphoenolpyruvate => GTP + Pyruvate  (cytosol)
   Genes: k141_38_52

105. Ribonucleoside-diphosphate reductase (ADP), EC 1.17.4.1
   ADP + Reduced thioredoxin => DADP + H2O + Oxidized thioredoxin  (cytosol)
   Genes: k141_11_96 or k141_41_115 or k141_46_17 or (k141_11_96 and k141_41_115) or (k141_41_114 and k141_41_115) or (k141_41_114 and k141_46_17)

106. Ribonucleoside-diphosphate reductase (ADP) (glutaredoxin)
   ADP + Glutaredoxin (reduced) => DADP + Glutaredoxin (oxidized) + H2O  (cytosol)
   Genes: k141_41_115 or (k141_41_114 and k141_41_115)

107. Ribonucleoside-diphosphate reductase (GDP), EC 1.17.4.1
   GDP + Reduced thioredoxin => DGDP + H2O + Oxidized thioredoxin  (cytosol)
   Genes: k141_11_96 or k141_41_115 or k141_46_17 or (k141_11_96 and k141_41_115) or (k141_41_114 and k141_41_115)

108. Deoxyguanylate kinase (dGMP:ATP), EC 2.7.4.12, 2.7.4.13, 2.7.4.8
   ATP + DGMP <=> ADP + DGDP  (cytosol)
   Genes: k141_46_149 or k141_61_105

109. Nucleoside-diphosphate kinase (ATP:dGDP), EC 2.7.4.6
   ATP + DGDP <=> ADP + DGTP  (cytosol)
   Genes: k141_56_94 or k141_65_75

110. Nucleoside triphosphate pyrophosphorylase (dgtp), EC 3.6.1.-, 3.6.1.19, 3.6.1.9
   DGTP + H2O => DGMP + H+ + Diphosphate  (cytosol)
   Genes: k141_11_80

111. 5'-nucleotidase (dGMP), EC 3.1.3.5, 3.1.3.89
   DGMP + H2O => Deoxyguanosine + Phosphate  (cytosol)
   Genes: k141_65_80

112. Ribonucleoside-diphosphate reductase (GDP) (glutaredoxin)
   GDP + Glutaredoxin (reduced) => DGDP + Glutaredoxin (oxidized) + H2O  (cytosol)
   Genes: k141_41_115 or (k141_41_114 and k141_41_115)

113. Ribonucleoside-diphosphate reductase (UDP), EC 1.17.4.1
   Reduced thioredoxin + UDP => DUDP + H2O + Oxidized thioredoxin  (cytosol)
   Genes: k141_11_96 or k141_41_115 or k141_46_17 or (k141_11_96 and k141_41_115) or (k141_41_114 and k141_41_115) or (k141_41_114 and k141_46_17)

114. Ribonucleoside-diphosphate reductase (UDP) (glutaredoxin)
   Glutaredoxin (reduced) + UDP => DUDP + Glutaredoxin (oxidized) + H2O  (cytosol)
   Genes: k141_41_115 or (k141_41_114 and k141_41_115)

115. Ribonucleoside triphosphate reductase  ATP, EC 1.17.4.2
   ATP + Reduced thioredoxin => DATP + H2O + Oxidized thioredoxin  (cytosol)
   Genes: k141_11_96 or k141_33_6 or (k141_33_5 and k141_33_6)

116. Ribonucleoside-triphosphate reductase (ATP) (flavodoxin)
   ATP + Flavodoxin (reduced) - obsolete => DATP + Flavodoxin (oxidized) - obsolete + H2O  (cytosol)
   Genes: k141_33_6 or (k141_33_5 and k141_33_6)

117. Ribonucleoside triphosphate reductase  GTP, EC 1.17.4.2
   GTP + Reduced thioredoxin => DGTP + H2O + Oxidized thioredoxin  (cytosol)
   Genes: k141_11_96 or k141_33_6 or (k141_33_5 and k141_33_6)

118. Ribonucleoside-triphosphate reductase (GTP) (flavodoxin)
   Flavodoxin (reduced) - obsolete + GTP => DGTP + Flavodoxin (oxidized) - obsolete + H2O  (cytosol)
   Genes: k141_33_6 or (k141_33_5 and k141_33_6)

Genes: k141_65_80, k141_64_14, k141_54_12, k141_56_94, k141_61_105, k141_33_114, k141_64_117, k141_46_41, k141_46_92, k141_61_131, k141_61_96, k141_61_135, k141_56_139, k141_32_135, k141_10_82, k141_46_149, k141_11_141, k141_41_185, k141_56_132, k141_56_133, k141_56_141, k141_61_68, k141_64_173, k141_56_198, k141_11_26, k141_11_55, k141_38_52, k141_65_75, k141_38_32, k141_61_113, k141_46_23, k141_11_166, k141_46_162, k141_56_126, k141_56_125, k141_11_80, k141_56_29, k141_11_77, k141_52_127, k141_11_96, k141_41_115, k141_46_17, k141_41_114, k141_33_6, k141_33_5, k141_4_23, k141_47_54, k141_41_191, k141_46_83, k141_78_26

Subsystem: Nucleotide Salvage Pathway